One subsystem of 166488Maize_C4GEM_vs1.0 (rtsantos3/RiceMM), a genome-scale metabolic model of an organism or community that the file does not name: 5 reactions.
The model file names no subsystems; reactions are grouped by the subsystem or pathway that their identifiers have in BiGG, VMH, KEGG or MetaCyc, so a group may be only a fragment of its pathway.

1. 3-hydroxybutyryl-CoA dehydrogenase, putative
   (S)-3-Hydroxybutanoyl-CoA + NADP+ <=> Acetoacetyl-CoA + NADPH + H+_c  (cytosol )

2. enoyl-CoA hydratase/isomerase family
   2-Hydroxymuconate => (Z)-5-Oxohex-2-enedioate  (cytosol )

3. 2,3-biphosphoglycerate-independent phosphoglycerate mutase family protein / phosphoglyceromutase family protein
   (Z)-5-Oxohex-2-enedioate + H2O_c => 4-Hydroxy-2-oxopentanoate + CO2_c  (cytosol )

4. branched chain alpha-keto acid dehydrogenase E2 subunit (din3)
   3-Oxopimeloyl-CoA + CoA_c => Glutaryl-CoA + Acetyl-CoA  (cytosol )

5. short-chain acyl-CoA oxidase
   Glutaryl-CoA + Acceptor => Glutaconyl-1-CoA + Reduced acceptor  (cytosol )

Subsystem: Benzoate degradation